Cardiolipin Biosynthesis CL(i-14:0/15:0/i-21:0/25:0) (SMP0681409)

Organism: Rattus norvegicus
Category: Metabolite Pathway / Metabolic
Propagated by homology from SMP0233256

Description
Cardiolipin (CL) is an important component of the inner mitochondrial membrane where it constitutes about 20% of the total lipid composition. It is essential for the optimal function of numerous enzymes that are involved in mitochondrial energy metabolism (Wikipedia). Cardiolipin biosynthesis occurs mainly in the mitochondria, but there also exists an alternative synthesis route for CDP-diacylglycerol that takes place in the endoplasmic reticulum. This second route may supplement this pathway. All membrane-localized enzymes are coloured dark green in the image. First, dihydroxyacetone phosphate (or glycerone phosphate) from glycolysis is used by the cytosolic enzyme glycerol-3-phosphate dehydrogenase [NAD(+)] to synthesize sn-glycerol 3-phosphate. Second, the mitochondrial outer membrane enzyme glycerol-3-phosphate acyltransferase esterifies an acyl-group to the sn-1 position of sn-glycerol 3-phosphate to form 1-acyl-sn-glycerol 3-phosphate (lysophosphatidic acid or LPA). Third, the enzyme 1-acyl-sn-glycerol-3-phosphate acyltransferase converts LPA into phosphatidic acid (PA or 1,2-diacyl-sn-glycerol 3-phosphate) by esterifying an acyl-group to the sn-2 position of the glycerol backbone. PA is then transferred to the inner mitochondrial membrane to continue cardiolipin synthesis. Fourth, magnesium-dependent phosphatidate cytidylyltransferase catalyzes the conversion of PA into CDP-diacylglycerol. Fifth, CDP-diacylglycerol--glycerol-3-phosphate 3-phosphatidyltransferase synthesizes phosphatidylglycerophosphate (PGP). Sixth, phosphatidylglycerophosphatase and protein-tyrosine phosphatase dephosphorylates PGP to form phosphatidylglycerol (PG). Last, cardiolipin synthase catalyzes the synthesis of cardiolipin by transferring a phosphatidyl group from a second CDP-diacylglycerol to PG. It requires a divalent metal cation cofactor.

References
PMID 15057822, PMID 22673903, PMID 15489334, PMID 15632090